104628.50 (emmamglass/ProbioticsAndWomensHealth): Purine metabolism
Organism: Helicobacter suis
45 reactions and 43 genes.
The model file names no subsystems; reactions are grouped by the subsystem or pathway that their identifiers have in BiGG, VMH, KEGG or MetaCyc, so a group may be only a fragment of its pathway.
Identifiers like hbi:HBZC1_16230 are KEGG genes, often of other species, which seem to stand in for this genome's matching genes.

- SAICAR <=> Fumarate + AICAR in the cytosol. 6-N-(1,2-Dicarboxyethyl)Amp Amp-Lyase (EC 4.3.2.2), encoded by hbi:HBZC1_16230.
- Adenylosuccinate <=> AMP + Fumarate in the cytosol. 6-N-(1,2-dicarboxyethyl)AMP AMP-lyase (EC 4.3.2.2), encoded by hbi:HBZC1_16230.
- ATP + APS => Sulfate + AppppA + H+ in the cytosol. APS:ATP adenylyltransferase (EC 2.7.7.53), encoded by dma:DMR_24830 or satk:SA2016_0839 or hfe:HFELIS_14930.
- ADP + ATP => Phosphate + H+ + AppppA in the cytosol. ADP:ATP adenylyltransferase (EC 2.7.7.53), encoded by dma:DMR_24830 or satk:SA2016_0839 or hfe:HFELIS_14930.
- H2O + AMP => Adenosine + Phosphate in the cytosol. 5'-Nucleotidase (EC 3.1.3.5), encoded by hip:CGSHiEE_04680 or hbi:HBZC1_05320 or mdv:C5Q96_06450.
- IMP + H2O <=> Inosine + Phosphate in the cytosol. 5'-AMP nucleotidase (EC 3.1.3.5, 3.1.3.99), encoded by hip:CGSHiEE_04680 or hbi:HBZC1_05320 or mdv:C5Q96_06450.
- dGMP + H2O => Deoxyguanosine + Phosphate in the cytosol. 2'-Deoxyguanosine 5'-monophosphate phosphohydrolase (EC 3.1.3.5), encoded by hip:CGSHiEE_04680 or saz:Sama_1696 or hbi:HBZC1_05320 or mdv:C5Q96_06450.
- PRPP + XAN => PPi + H+ + XMP in the cytosol. Xmp:Pyrophosphate Phosphoribosyltransferase (EC 2.4.2.22, 2.4.2.8), encoded by hfe:HFELIS_04620.
- XMP + H2O => Xanthosine + Phosphate in the cytosol. Xanthosine 5'-Phosphate Phosphohydrolase (EC 3.1.3.5), encoded by hip:CGSHiEE_04680 or hbi:HBZC1_05320 or mdv:C5Q96_06450.
- ATP + NH3 + XMP => PPi + AMP + 3 H+ + GMP in the cytosol. Gmp Synthetase (EC 6.3.4.1, 6.3.5.2), encoded by hbi:HBZC1_06860.
- GMP + H2O <=> Guanosine + Phosphate in the cytosol. 5'-AMP nucleotidase (EC 3.1.3.5), encoded by hip:CGSHiEE_04680 or hbi:HBZC1_05320 or mdv:C5Q96_06450.
- ATP + H+ + GMP <=> ADP + GDP in the cytosol. Guanylate Kinase (EC 2.7.4.8), encoded by hhm:BN341_3060.
- H2O + ATP + L-Glutamine + XMP => PPi + AMP + L-Glutamate + 3 H+ + GMP in the cytosol. GMP synthase (EC 6.3.5.2), encoded by hbi:HBZC1_06860.
- H2O + NAD + IMP <=> NADH + H+ + XMP in the cytosol. IMP dehydrogenase (EC 1.1.1.205), encoded by hbi:HBZC1_08710 or fcn:FN3523_0610.
- Guanine + PRPP => PPi + H+ + GMP in the cytosol. Diphosphate 5-Phospho-Alpha-D-Ribosyltransferase (EC 2.4.2.22, 2.4.2.7, 2.4.2.8), encoded by hfe:HFELIS_04620 or hhm:BN341_15700 or syf:Synpcc7942_2454.
- L-Aspartate + GTP + IMP => GDP + Phosphate + 2 H+ + Adenylosuccinate in the cytosol. ADENYLOSUCCINATE-SYNTHASE-RXN (EC 6.3.4.4), encoded by hbi:HBZC1_03470.
- ATP + GTP <=> Guanosine 5'-triphosphate,3'-diphosphate + AMP + 2 H+ in the cytosol. Gtp Diphosphokinase (EC 2.7.6.5), encoded by hbi:HBZC1_06070.
- H2O + Guanosine 5'-triphosphate,3'-diphosphate => Phosphate + H+ + Guanosine 3',5'-bis(diphosphate) in the cytosol. Guanosine-5'-Triphosphate,3'-Diphosphate Pyrophosphatase (EC 3.6.1.11, 3.6.1.40), encoded by hbi:HBZC1_10720.
- Guanosine 3',5'-bis(diphosphate) + H2O => PPi + GDP in the cytosol. Guanosine-3',5'-bis(diphosphate) 3'-pyrophosphohydrolase (EC 3.1.7.2), encoded by hbi:HBZC1_06070.
- ATP + H+ + dGMP <=> dGDP + ADP in the cytosol. Dgmp Phosphotransferase (EC 2.7.4.12, 2.7.4.8), encoded by hhm:BN341_3060.
- GDP + trdrd <=> H2O + dGDP + trdox in the cytosol. 2'-Deoxyguanosine 5'-diphosphate:oxidized-thioredoxin (EC 1.17.4.1), encoded by hhm:BN341_13450 or hhm:BN341_3610.
- ATP + dGDP <=> dGTP + ADP in the cytosol. Dgdp Phosphotransferase (EC 2.7.4.6), encoded by hhm:BN341_4770.
- ADP + trdrd <=> dADP + H2O + trdox in the cytosol. 2'-Deoxyadenosine 5'-diphosphate:oxidized-thioredoxin (EC 1.17.4.1), encoded by hhm:BN341_13450 or hhm:BN341_3610.
- ATP + H+ + dAMP <=> ADP + dADP in the cytosol. Atp:Damp Phosphotransferase (EC 2.7.4.11, 2.7.4.3), encoded by hhm:BN341_80.
- ATP + dADP <=> dATP + ADP in the cytosol. Dadp Phosphotransferase (EC 2.7.4.6), encoded by hhm:BN341_4770.
- ADPribose + H2O => AMP + 2 H+ + ribose-5-phosphate in the cytosol. Adp-Ribose Pyrophosphatase (EC 3.6.1.-, 3.6.1.13, 3.6.1.21), encoded by aswu:HUW51_12435.
- ATP => cAMP + PPi + H+ in the cytosol. Adenylate Cyclase, Nucleus (EC 4.6.1.1), encoded by star:G3545_23690 or oxy:HCG48_24790 or suli:C1J05_06510 or magx:XM1_1846.
- GTP => cGMP + PPi + H+ in the cytosol. Guanylate Cyclase, Nucleus (EC 4.6.1.1, 4.6.1.2), encoded by star:G3545_23690 or oxy:HCG48_24790 or suli:C1J05_06510 or magx:XM1_1846.
- PPi + APS => ATP + Sulfate in the cytosol. Sulfate Adenylyltransferase (EC 2.7.7.4), encoded by cad:Curi_c25190 or bra:BRADO1063 or mro:MROS_0864 or azz:DEW08_13305 or ant:Arnit_3091 or cac:CA_C0110 or nap:C3L23_08650.
- ATP + APS <=> 3-phosphoadenylylsulfate + ADP + H+ in the cytosol. Adenylylsulfate Kinase (EC 2.7.1.25), encoded by cad:Curi_c25190 or bra:BRADO1063 or mro:MROS_0864 or azz:DEW08_13305.
- H2O + ATP => ADP + Phosphate + H+ in the cytosol. 3.6.4.9-RXN (EC 3.6.1.15, 3.6.1.3, 3.6.1.5), encoded by hhm:BN341_11450 or hfe:HFELIS_12590 or mev:Metev_1037 or hbv:ABIV_1707.
- ATP + AMP + H+ <=> 2 ADP in the cytosol. Adenylokinase (EC 2.7.4.3), encoded by hhm:BN341_80.
- PRPP + Adenine => PPi + AMP + H+ in the cytosol. ADENPRIBOSYLTRAN-RXN (EC 2.4.2.7, 2.4.2.8), encoded by hhm:BN341_15700 or syf:Synpcc7942_2454.
- 5-Amino-4-imidazolecarboxyamide + PRPP => AICAR + PPi + H+ in the cytosol. 1-(5'-Phosphoribosyl)-5-Amino-4-Imidazolecarboxamide:Pyrophosphate Phosphoribosyltransferase (EC 2.4.2.7), encoded by hhm:BN341_15700 or syf:Synpcc7942_2454.
- H2O + L-Glutamine + PRPP => PPi + L-Glutamate + H+ + 5-Phosphoribosylamine in the cytosol. Glutamine Ribosylpyrophosphate 5-Phosphate Amidotransferase (EC 2.4.2.14), encoded by hhm:BN341_12460.
- 5-Phosphoribosylamine + ATP + Glycine => GAR + ADP + Phosphate + H+ in the cytosol. Phosphoribosylglycinamide Synthetase (EC 6.3.4.13), encoded by hhm:BN341_13380.
- 10-Formyltetrahydrofolate + GAR <=> H+ + Tetrahydrofolate + N-Formyl-GAR in the cytosol. Phosphoribosylglycinamide Formyltransferase (EC 2.1.2.2), encoded by hbi:HBZC1_06890.
- N-Formyl-GAR + H2O + ATP + L-Glutamine => 5'-Phosphoribosylformylglycinamidine + ADP + Phosphate + L-Glutamate + H+ in the cytosol. Phosphoribosylformylglycinamidine Synthase (EC 6.3.5.3), encoded by taci:TDSAC_1210.
- ATP + 5'-Phosphoribosylformylglycinamidine <=> AIR + ADP + Phosphate + H+ in the cytosol. Phosphoribosylformylglycinamidine Cyclo-Ligase (EC 6.3.3.1), encoded by hhm:BN341_13980.
- ATP + IDP <=> ADP + ITP in the cytosol. ATP:IDP phosphotransferase (EC 2.7.4.6), encoded by hhm:BN341_4770.
- =>. ATP:ADP phosphatransferase, encoded by hhm:BN341_4770. Closed in the default model.
- ATP + GDP <=> ADP + GTP in the cytosol. Gdp Phosphotransferase (EC 2.7.4.6), encoded by hhm:BN341_4770.
- dIDP + ATP <=> dITP + ADP in the cytosol. Atp:Didp Phosphotransferase (EC 2.7.4.6), encoded by hhm:BN341_4770.
- dAMP + H2O => Deoxyadenosine + Phosphate in the cytosol. 2'-Deoxyadenosine 5'-monophosphate phosphohydrolase (EC 3.1.3.5), encoded by hip:CGSHiEE_04680 or saz:Sama_1696 or hbi:HBZC1_05320 or mdv:C5Q96_06450.
- ATP + Deoxyadenosine <=> ADP + H+ + dAMP in the cytosol. ATP:deoxyadenosine 5'-phosphotransferase (EC 2.7.1.76), no gene assigned.